Pathway: Pyruvate metabolism - Burkholderia pseudomallei 1106a
KEGG pathway bpl00620
Organism: Burkholderia pseudomallei 1106a (Prokaryotes > Bacteria > Betaproteobacteria > Burkholderia)
Derived from the reference map by orthology, which does not show that the pathway is active here.
Only part of this genome's gene assignments is listed here.
Class: Metabolism > Carbohydrate metabolism

[Pyruvate oxidation, pyruvate => acetyl-CoA (module M00307, complete in this genome)]
1. Pyruvate + Thiamin diphosphate => 2-(alpha-Hydroxyethyl)thiamine diphosphate. Pyruvate + Thiamin diphosphate <=> 2-(alpha-Hydroxyethyl)thiamine diphosphate + CO2 (R00014, EC 1.2.4.1). Catalysed by pyruvate dehydrogenase E1 component: pdhA (BURPS1106A_2667), BURPS1106A_A2324.
2. 2-(alpha-Hydroxyethyl)thiamine diphosphate + Enzyme N6-(lipoyl)lysine <=> [Dihydrolipoyllysine-residue acetyltransferase] S-acetyldihydrolipoyllysine + Thiamin diphosphate (R03270, EC 1.2.4.1). Catalysed by pyruvate dehydrogenase E1 component: pdhA, BURPS1106A_A2324.
3. [Dihydrolipoyllysine-residue acetyltransferase] S-acetyldihydrolipoyllysine <=> Acetyl-CoA + Enzyme N6-(dihydrolipoyl)lysine. Acetyl-CoA + Enzyme N6-(dihydrolipoyl)lysine <=> CoA + [Dihydrolipoyllysine-residue acetyltransferase] S-acetyldihydrolipoyllysine (R02569, EC 2.3.1.12). Catalysed by pyruvate dehydrogenase E2 component (dihydrolipoyllysine-residue acetyltransferase): pdhB (BURPS1106A_2666).
* Alternative to steps 1-3: Pyruvate => Acetyl-CoA. Pyruvate + CoA + NAD+ <=> Acetyl-CoA + CO2 + NADH + H+ (R00209, EC 1.2.1.104). Catalysed by pyruvate dehydrogenase E1 component: pdhA, BURPS1106A_A2324; dihydrolipoyl dehydrogenase: lpdA (BURPS1106A_1774), lpdA (BURPS1106A_2665), lpdA (BURPS1106A_A3064); pyruvate dehydrogenase E2 component (dihydrolipoyllysine-residue acetyltransferase): pdhB.
4. Enzyme N6-(dihydrolipoyl)lysine <=> Enzyme N6-(lipoyl)lysine. Enzyme N6-(dihydrolipoyl)lysine + NAD+ <=> Enzyme N6-(lipoyl)lysine + NADH + H+ (R07618, EC 1.8.1.4). Catalysed by dihydrolipoyl dehydrogenase: lpdA.

[CAM (Crassulacean acid metabolism), dark (module M00168, complete in this genome)]
1. Phosphoenolpyruvate + CO2 => Oxaloacetate. Orthophosphate + Oxaloacetate <=> H2O + Phosphoenolpyruvate + CO2 (R00345, EC 4.1.1.31). Catalysed by phosphoenolpyruvate carboxylase: ppc (BURPS1106A_1075).
2. Oxaloacetate <=> (S)-Malate. (S)-Malate + NAD+ <=> Oxaloacetate + NADH + H+ (R00342, EC 1.1.1.37). Catalysed by malate dehydrogenase: BURPS1106A_A2336.

[Further reactions]
* (S)-Malate <=> Pyruvate + CO2. (S)-Malate + NADP+ <=> Pyruvate + CO2 + NADPH + H+ (R00216, EC 1.1.1.40). Catalysed by malate dehydrogenase (oxaloacetate-decarboxylating)(NADP+): BURPS1106A_3476.
* Acetyl phosphate <=> Acetate. ATP + Acetate <=> ADP + Acetyl phosphate (R00315, EC 2.7.2.1). Catalysed by acetate kinase: ackA (BURPS1106A_A2656).
* Pyruvate <=> Phosphoenolpyruvate. ATP + Pyruvate + H2O <=> AMP + Phosphoenolpyruvate + Orthophosphate (R00199, EC 2.7.9.2). Catalysed by pyruvate, water dikinase: ppsA (BURPS1106A_2470).
* Phosphoenolpyruvate => Pyruvate. ATP + Pyruvate <=> ADP + Phosphoenolpyruvate (R00200, EC 2.7.1.40). Catalysed by pyruvate kinase: pyk (BURPS1106A_0840), pyk (BURPS1106A_A0174).
* Acetyl phosphate => Acetate. Acetyl phosphate + H2O <=> Acetate + Orthophosphate (R00317, EC 3.6.1.7). Catalysed by acylphosphatase: acyP (BURPS1106A_A2922).
* Acetate <=> Acetyl adenylate. ATP + Acetate <=> Diphosphate + Acetyl adenylate (R00316, EC 6.2.1.1). Catalysed by acetyl-CoA synthetase: BURPS1106A_1539, acsA (BURPS1106A_A0530), BURPS1106A_A0827.
* Acetyl adenylate <=> Acetyl-CoA. Acetyl adenylate + CoA <=> AMP + Acetyl-CoA (R00236, EC 6.2.1.1). Catalysed by acetyl-CoA synthetase: BURPS1106A_1539, acsA, BURPS1106A_A0827.
* Acetyl-CoA => Acetoacetyl-CoA. 2 Acetyl-CoA <=> CoA + Acetoacetyl-CoA (R00238, EC 2.3.1.9). Catalysed by acetyl-CoA C-acetyltransferase: BURPS1106A_0072, BURPS1106A_0417, bktB (BURPS1106A_2197), phbA (BURPS1106A_2202), BURPS1106A_2331.
* Acetyl-CoA => (S)-Malate. (S)-Malate + CoA <=> Acetyl-CoA + H2O + Glyoxylate (R00472, EC 2.3.3.9). Catalysed by malate synthase: aceB (BURPS1106A_2528).
* Acetate <=> Acetyl-CoA. Succinyl-CoA + Acetate <=> Acetyl-CoA + Succinate (R10343, EC 2.8.3.18). Catalysed by succinyl-CoA:acetate CoA-transferase: BURPS1106A_A0696.
* Acetyl-CoA => Malonyl-CoA. ATP + Acetyl-CoA + HCO3- <=> ADP + Orthophosphate + Malonyl-CoA (R00742, EC 6.4.1.2). Catalysed by acetyl-CoA carboxylase carboxyl transferase subunit alpha: accA (BURPS1106A_2594); acetyl-CoA carboxylase carboxyl transferase subunit beta: accD (BURPS1106A_A2304).
* Acetyl-CoA => alpha-Isopropylmalate. alpha-Isopropylmalate + CoA <=> Acetyl-CoA + 3-Methyl-2-oxobutanoic acid + H2O (R01213, EC 2.3.3.13). Catalysed by 2-isopropylmalate synthase: leuA (BURPS1106A_0567), leuA (BURPS1106A_1286).
* Phosphoenolpyruvate => Pyruvate. Nucleoside triphosphate + Pyruvate <=> NDP + Phosphoenolpyruvate (R02320, EC 2.7.1.40). Catalysed by pyruvate kinase: pyk.
* Oxaloacetate <=> Phosphoenolpyruvate. GTP + Oxaloacetate <=> GDP + Phosphoenolpyruvate + CO2 (R00431, EC 4.1.1.32). Catalysed by phosphoenolpyruvate carboxykinase (GTP): pckG (BURPS1106A_1475).
* Oxaloacetate <=> Phosphoenolpyruvate. ITP + Oxaloacetate <=> IDP + Phosphoenolpyruvate + CO2 (R00726, EC 4.1.1.32). Catalysed by phosphoenolpyruvate carboxykinase (GTP): pckG.
* (S)-Malate <=> Fumarate. (S)-Malate <=> Fumarate + H2O (R01082, EC 4.2.1.2). Catalysed by fumarate hydratase, class I: BURPS1106A_A0527; fumarate hydratase, class II: fumC (BURPS1106A_2886).
* (S)-Lactate => Pyruvate. (S)-Lactate + 2 Ferricytochrome c <=> Pyruvate + 2 Ferrocytochrome c + 2 H+ (R00196, EC 1.1.2.3). Catalysed by L-lactate dehydrogenase (cytochrome): BURPS1106A_A2872.
* Ethanol <=> Acetaldehyde. Ethanol + NADP+ <=> Acetaldehyde + NADPH + H+ (R00746, EC 1.1.1.2). Catalysed by alcohol dehydrogenase (NADP+): BURPS1106A_0187.
* Acetaldehyde <=> Acetyl-CoA. Acetaldehyde + CoA + NAD+ <=> Acetyl-CoA + NADH + H+ (R00228, EC 1.2.1.10). Catalysed by acetaldehyde dehydrogenase: BURPS1106A_A2455.
* Acetaldehyde <=> Acetate. Acetaldehyde + NAD+ + H2O <=> Acetate + NADH + H+ (R00710, EC 1.2.1.3). Catalysed by aldehyde dehydrogenase (NAD+): BURPS1106A_1083.
* Acetaldehyde <=> Acetate. Acetaldehyde + NADP+ + H2O <=> Acetate + NADPH + H+ (R00711, EC 1.2.1.-). Catalysed by aldehyde dehydrogenase: eutE (BURPS1106A_4008).
* Ethanol <=> Acetaldehyde. Ethanol + NAD+ <=> Acetaldehyde + NADH + H+ (R00754, EC 1.1.1.1). Catalysed by alcohol dehydrogenase, propanol-preferring: BURPS1106A_A2642.
* (R)-Lactaldehyde <=> Methylglyoxal. (R)-Lactaldehyde + NAD+ <=> Methylglyoxal + NADH + H+ (R02527, EC 1.1.1.79). Catalysed by glyoxylate/hydroxypyruvate reductase: ghrA (BURPS1106A_0368).
* (R)-S-Lactoylglutathione <=> Methylglyoxal. (R)-S-Lactoylglutathione <=> Glutathione + Methylglyoxal (R02530, EC 4.4.1.5). Catalysed by lactoylglutathione lyase: gloA (BURPS1106A_0712).

[Other genes on the map]
* tkrA (BURPS1106A_2151): gluconate 2-dehydrogenase [K00090; EC 1.1.1.79, 1.1.1.81, 1.1.1.215]
* BURPS1106A_2870: D-isomer specific 2-hydroxyacid dehydrogenase family protein [K00090; EC 1.1.1.79, 1.1.1.81, 1.1.1.215]

[Modules complete in this genome]
* Phosphate acetyltransferase-acetate kinase pathway, acetyl-CoA => acetate (M00579)
* CAM (Crassulacean acid metabolism), dark (M00168)
* Pyruvate oxidation, pyruvate => acetyl-CoA (M00307)
